# C5-Branched dibasic acid metabolism - Pseudomonas sp. ML2-2023-3
KEGG pathway psml00660
Organism: Pseudomonas sp. ML2-2023-3 (Prokaryotes > Bacteria > other Gammaproteobacteria > Pseudomonas)
Projected from a reference pathway through KEGG orthologs, so not all of it need apply to this organism.
Only part of this genome's gene assignments is listed here.
Class: Metabolism > Carbohydrate metabolism

Isoleucine biosynthesis, pyruvate => 2-oxobutanoate (module M00535, partly present)
(1) Pyruvate => (R)-2-Methylmalate. Reaction R07399.
(2) (R)-2-Methylmalate <=> 2-Methylmaleate. (R)-2-Methylmalate <=> 2-Methylmaleate + H2O (R03896, EC 4.2.1.35). Catalysed by 3-isopropylmalate/(R)-2-methylmalate dehydratase large subunit: leuC (V6P94_13245); 3-isopropylmalate/(R)-2-methylmalate dehydratase small subunit: leuD (V6P94_13250).
(3) 2-Methylmaleate <=> D-erythro-3-Methylmalate. 2-Methylmaleate + H2O <=> D-erythro-3-Methylmalate (R03898, EC 4.2.1.35). Catalysed by 3-isopropylmalate/(R)-2-methylmalate dehydratase large subunit: leuC; 3-isopropylmalate/(R)-2-methylmalate dehydratase small subunit: leuD.
(4) D-erythro-3-Methylmalate <=> 2-Oxobutanoate. 2-Oxobutanoate + CO2 + NADH + H+ <=> D-erythro-3-Methylmalate + NAD+ (R00994, EC 1.1.1.85). Catalysed by 3-isopropylmalate dehydrogenase: leuB (V6P94_13260).

Further reactions
Pyruvate => (S)-2-Acetolactate. (S)-2-Acetolactate + CO2 <=> 2 Pyruvate (R00226, EC 2.2.1.6). Catalysed by acetolactate synthase I/III small subunit: ilvN (V6P94_23700).
Itaconate <=> Itaconyl-CoA. ATP + Itaconate + CoA <=> ADP + Orthophosphate + Itaconyl-CoA (R02404, EC 6.2.1.5). Catalysed by succinyl-CoA synthetase alpha subunit: sucD (V6P94_11170); succinyl-CoA synthetase beta subunit: sucC (V6P94_11165).
